One subsystem of Achromobacter xylosoxidans GCA_001299295.1 (cristalzucsd/Achromobacter_xylosoxidans), a genome-scale metabolic model of Achromobacter xylosoxidans: 11 reactions and 23 genes.
The model file names no subsystems; reactions are grouped by the subsystem or pathway that their identifiers have in BiGG, VMH, KEGG or MetaCyc, so a group may be only a fragment of its pathway.

reaction | equation | compartment | EC | gene rule | PMID
Fumarate reductase | Fumarate + 2-Demethylmenaquinol 8 -> 2-Demethylmenaquinone 8 + Succinate | cytoplasm | 1.3.99.1 | G_CUJ78703__46__1 or G_CUJ48131__46__1 or G_CUJ48131__46__1 | -
Succinyl-CoA synthetase (ADP-forming) | ATP + Succinate + CoA <-> ADP + Phosphate + Succinyl-CoA | cytoplasm | 6.2.1.5 | G_CUI78678__46__1 and G_CUI78702__46__1 | -
Fumarase | Fumarate + H2O <-> L-Malate | cytoplasm | 4.2.1.2 | G_CUJ77869__46__1 or G_CUJ77869__46__1 or G_CUJ77869__46__1 | -
Malate dehydrogenase | NAD+ + L-Malate <-> H+ + Oxaloacetate + NADH | cytoplasm | 1.1.1.37, 1.1.1.299 | G_CUJ68702__46__1 or G_CUI73196__46__1 or G_CUJ77234__46__1 or G_CUJ25076__46__1 | -
Citrate synthase | Acetyl-CoA + H2O + Oxaloacetate -> H+ + Citrate + CoA | cytoplasm | 2.3.3.16, 2.3.3.1, 2.3.3.3 | G_CUI73392__46__1 | -
Aconitase (half-reaction A, Citrate hydro-lyase) | Citrate <-> H2O + Cis-Aconitate | cytoplasm | 4.2.1.3 | G_CUJ70892__46__1 or G_CUJ04303__46__1 or G_CUI94256__46__1 | -
Aconitase (half-reaction B, Isocitrate hydro-lyase) | H2O + Cis-Aconitate <-> Isocitrate | cytoplasm | 4.2.1.3 | G_CUJ70892__46__1 or G_CUJ04303__46__1 or G_CUI94256__46__1 | -
Isocitrate dehydrogenase (NADP) | NADP+ + Isocitrate <-> 2-Oxoglutarate + NADPH + CO2 | cytoplasm | 1.1.1.42 | G_CUI33609__46__1 or G_CUI61089__46__1 | -
2-Oxogluterate dehydrogenase | 2-Oxoglutarate + NAD+ + CoA -> NADH + CO2 + Succinyl-CoA | cytoplasm | 1.2.1.52, 2.3.1.61, 1.8.1.4, 1.2.4.2 | G_CUI73715__46__1 or G_CUI73740__46__1 or (G_CUI73775__46__1 and G_CUJ64452__46__1 and G_CUJ65177__46__1 and G_CUI44224__46__1 and G_CUJ48757__46__1) | -
Malate dehydrogenase (ubiquinone 8 as acceptor) | L-Malate + Ubiquinone-8 -> Ubiquinol-8 + Oxaloacetate | cytoplasm | - | G_CUI36969__46__1 | -
Malate oxidase | O2 + L-Malate -> Hydrogen peroxide + Oxaloacetate | cytoplasm | 1.1.5.4 | G_CUI36969__46__1 | -

Subsystem: Citric Acid Cycle